Starch and sucrose metabolism in Latilactobacillus curvatus
Subsystem of Latilactobacillus_curvatus_ELA204029__testmultiplegenomes.RAST.fbamodel (TheMEMOLab/SalmonMicrobialGenomeAtlas_SMGA), a genome-scale metabolic model of Latilactobacillus curvatus. It holds 5 reactions and 6 genes.
The model file names no subsystems; reactions are grouped by the subsystem or pathway that their identifiers have in BiGG, VMH, KEGG or MetaCyc, so a group may be only a fragment of its pathway.

1. alpha,alpha-Trehalose:orthophosphate beta-D-glucosyltransferase (rxn01966_c0), EC 2.4.1.64
   Phosphate + TRHL ⇌ D-Glucose + beta-D-Glucose 1-phosphate  (cytosol_0)
   Genes: Latilactobacillus_curvatus_ELA204029__testmultiplegenomes.RAST.CDS.1503

2. Maltose phosphate 1 beta D glucosyltransferase (rxn01132_c0), EC 2.4.1.8
   Phosphate + Maltose ⇌ D-Glucose + beta-D-Glucose 1-phosphate  (cytosol_0)
   Genes: Latilactobacillus_curvatus_ELA204029__testmultiplegenomes.RAST.CDS.1503

3. alpha,alpha-Trehalose-6-phosphate phosphoglucohydrolase (rxn00606_c0), EC 3.2.1.122, 3.2.1.93
   H2O + Trehalose 6-phosphate ⇌ D-Glucose + D-glucose-6-phosphate  (cytosol_0)
   Genes: Latilactobacillus_curvatus_ELA204029__testmultiplegenomes.RAST.CDS.659

4. beta-D-Glucose 1-phosphate 1,6-phosphomutase (rxn01967_c0), EC 5.4.2.6
   beta-D-Glucose 1-phosphate ⇌ beta-D-Glucose 6-phosphate  (cytosol_0)
   Genes: Latilactobacillus_curvatus_ELA204029__testmultiplegenomes.RAST.CDS.1504

5. cellobiose glucohydrolase (rxn00222_c0), EC 3.2.1.21, 3.2.1.74
   H2O + CELB → 2 D-Glucose  (cytosol_0)
   Genes: Latilactobacillus_curvatus_ELA204029__testmultiplegenomes.RAST.CDS.630 or Latilactobacillus_curvatus_ELA204029__testmultiplegenomes.RAST.CDS.375 or Latilactobacillus_curvatus_ELA204029__testmultiplegenomes.RAST.CDS.374